Valine, leucine and isoleucine degradation in Helicobacter pylori Aklavik117
Subsystem of 1055531.3 (emmamglass/PATHGENN), a genome-scale metabolic model of Helicobacter pylori Aklavik117. It holds 7 reactions and 2 genes.
The model file names no subsystems; reactions are grouped by the subsystem or pathway that their identifiers have in BiGG, VMH, KEGG or MetaCyc, so a group may be only a fragment of its pathway.
Identifiers like hpya:HPAKL117_07045 are KEGG genes, often of other species, which seem to stand in for this genome's matching genes.

1. Valine Transaminase (rxn38055_c), EC 2.6.1.42, 2.6.1.6
   L-Valine + 2-Oxoglutarate <=> L-Glutamate + 3-Methyl-2-oxobutanoate  (cytosol)
   Genes: hpya:HPAKL117_07045

2. Isoleucine Transaminase (rxn38053_c), EC 2.6.1.42
   L-Isoleucine + 2-Oxoglutarate <=> L-Glutamate + 3MOP  (cytosol)
   Genes: hpya:HPAKL117_07045

3. BRANCHED-CHAINAMINOTRANSFERLEU-RXN (rxn38054_c), EC 2.6.1.42, 2.6.1.6, 2.6.1.67
   L-Leucine + 2-Oxoglutarate <=> L-Glutamate + 4MOP  (cytosol)
   Genes: hpya:HPAKL117_07045

4. 3-methyl-2-oxobutanoate dehydrogenase, 4-Methyl-2-oxopentanoate transforming (rxn35554_c), EC 1.2.4.4
   4MOP + TPP + H+ <=> 3-Methyl-1-hydroxybutyl-TPP + CO2  (cytosol)
   Genes: vbs:EGM51_15505

5. 3-methyl-2-oxobutanoate dehydrogenase, 3-Methyl-2-oxopentanoate transforming (rxn35553_c), EC 1.2.4.4
   3MOP + TPP + H+ <=> 2-Methyl-1-hydroxybutyl-TPP + CO2  (cytosol)
   Genes: vbs:EGM51_15505

6. 3-methyl-2-oxobutanoate dehydrogenase (rxn35549_c), EC 1.2.4.4
   TPP + H+ + 3-Methyl-2-oxobutanoate <=> CO2 + 2-Methyl-1-hydroxypropyl-TPP  (cytosol)
   Genes: vbs:EGM51_15505

7. 3-methyl-2-oxobutanoate dehydrogenase, 2-Methyl-1-hydroxypropyl-ThPP transforming (rxn35551_c), EC 1.2.4.4
   2-Methyl-1-hydroxypropyl-TPP + Lipoamide <=> TPP + S-(2-Methylpropionyl)-dihydrolipoamide  (cytosol)
   Genes: vbs:EGM51_15505